One subsystem of blankName (SysBioChalmers/Yarrowia_Multifactor), a genome-scale metabolic model of Yarrowia lipolytica CLIB122: 14 reactions and 12 genes.

reaction | equation | compartment | EC | gene rule | PMID
formaldehyde dehydrogenase | NAD + formaldehyde + glutathione + 0.467364 prot_Q6C297 -> H+_p+1 + NADH + S-formylglutathione | cytoplasm | - | YALI0F09603g | -
formaldehyde dehydrogenase (reversible) | H+_p+1 + NADH + S-formylglutathione + 0.32533 prot_Q6C297 -> NAD + formaldehyde + glutathione | cytoplasm | - | YALI0F09603g | -
S-formylglutathione hydralase (reversible) | H+_p+1 + formate + glutathione + 2.68036 prot_Q6CBB1 -> H2O + S-formylglutathione | cytoplasm | - | YALI0C20405g | -
S-formylglutathione hydralase | H2O + S-formylglutathione + 0.350234 prot_Q6CBB1 -> H+_p+1 + formate + glutathione | cytoplasm | - | YALI0C20405g | -
formate dehydrogenase | NAD + formate + 2.35892 prot_Q6CH50 -> NADH + CO2 | cytoplasm | - | YALI0A12353g | -
formate dehydrogenase | NAD + formate + 4.98162 prot_Q6C009 -> NADH + CO2 | cytoplasm | - | YALI0F28765g | -
formate dehydrogenase | NAD + formate + 4.26859 prot_Q6CDZ5 -> NADH + CO2 | cytoplasm | - | YALI0B19976g | -
formate dehydrogenase | NAD + formate + 4.87764 prot_Q6CDN8 -> NADH + CO2 | cytoplasm | - | YALI0B22506g | -
formate dehydrogenase | NAD + formate + 3.9406 prot_Q6CCN0 -> NADH + CO2 | cytoplasm | - | YALI0C08074g | -
formate dehydrogenase | NAD + formate + 4.75176 prot_Q6CBY8 -> NADH + CO2 | cytoplasm | - | YALI0C14344g | -
formate dehydrogenase | NAD + formate + 3.11284 prot_Q6C5X6 -> NADH + CO2 | cytoplasm | - | YALI0E14256g | -
formate dehydrogenase | NAD + formate + 4.01275 prot_Q6C5R4 -> NADH + CO2 | cytoplasm | - | YALI0E15840g | -
formate dehydrogenase | NAD + formate + 4.2203 prot_Q6C1S2 -> NADH + CO2 | cytoplasm | - | YALI0F13937g | -
formate dehydrogenase | NAD + formate + 4.72794 prot_Q6C1I4 -> NADH + CO2 | cytoplasm | - | YALI0F15983g | -

Subsystem: Methane metabolism